One subsystem of P1_D11 (Mvgnu/glyclact), a genome-scale metabolic model of an organism or community that the file does not name: 8 reactions and 2 genes.
The model file names no subsystems; reactions are grouped by the subsystem or pathway that their identifiers have in BiGG, VMH, KEGG or MetaCyc, so a group may be only a fragment of its pathway.

reaction | equation | compartment | EC | gene rule | PMID
NADH hydratase | H2O + NADH -> (R)-NADHX | cytosol | - | IFHBDIEI_04354 (can also be spontaneous) | -
NADHX epimerase | Adenosine 5'-(3-{5-[(2S)-5-carbamoyl-2-hydroxy-3,4-dihydropyridin-1-yl]-5-deoxy-?-D-ribofuranosyl} dihydrogen diphosphate) <-> (R)-NADHX | cytosol | - | IFHBDIEI_03876 | -
NADH hydratase | H2O + NADH -> Adenosine 5'-(3-{5-[(2S)-5-carbamoyl-2-hydroxy-3,4-dihydropyridin-1-yl]-5-deoxy-?-D-ribofuranosyl} dihydrogen diphosphate) | cytosol | - | IFHBDIEI_04354 (can also be spontaneous) | -
NADHX dehydratase | ADP + Adenosine 5'-(3-{5-[(2S)-5-carbamoyl-2-hydroxy-3,4-dihydropyridin-1-yl]-5-deoxy-?-D-ribofuranosyl} dihydrogen diphosphate) -> AMP + H+ + NADH + Phosphate | cytosol | - | IFHBDIEI_03876 | -
NADPH hydratase | H2O + NADPH -> (R)-NADPHX | cytosol | - | IFHBDIEI_04354 (can also be spontaneous) | -
NADPHX epimerase | (R)-NADPHX <-> (S)-NADPHX | cytosol | - | IFHBDIEI_03876 | -
NADPHX dehydratase | ADP + (S)-NADPHX -> AMP + H+ + NADPH + Phosphate | cytosol | - | IFHBDIEI_03876 | -
NADPH hydratase | H2O + NADPH -> (S)-NADPHX | cytosol | - | IFHBDIEI_04354 (can also be spontaneous) | -

Subsystem: Metabolite Repair